B_fragilis_NCTC9343 (cumbof/muODE): bacterial bioluminescence
Organism: an organism or community that the file does not name
6 reactions and 3 genes.

reaction | equation | compartment | EC | gene rule | PMID
Dodecanoyl-[acyl-carrier-protein] hydrolase | H2O + Dodecanoyl-ACP => H+ + ACP + ddca | cytosol | 3.1.2.21 | NC_003228_3_1211 or NC_003228_3_1995 or NC_003228_3_3795 | -
fatty-acyl-ACP hydrolase | H2O + Decanoyl-ACP => H+ + ACP + Decanoate | cytosol | 3.1.2.14 | - | -
fatty-acyl-ACP hydrolase | H2O + Myristoyl-ACP => H+ + ACP + Myristic acid | cytosol | 3.1.2.14 | - | -
fatty-acyl-ACP hydrolase | H2O + Octanoyl-ACP => H+ + ACP + octanoate | cytosol | 3.1.2.14 | - | -
fatty-acyl-ACP hydrolase | H2O + Octadecanoyl-ACP => H+ + ACP + ocdca | cytosol | 3.1.2.14 | - | -
RXN-9548 | H2O + Stearoyl-[acyl-carrier protein] => H+ + ACP + ocdca | cytosol | 3.1.2.14 | - | -